Fatty acid oxidation in an organism or community that the file does not name
Subsystem of BC05_53 (blhansen/GEM_method_review), a genome-scale metabolic model of an organism or community that the file does not name. It holds 135 reactions and 45 genes.
The model file names no subsystems; reactions are grouped by the subsystem or pathway that their identifiers have in BiGG, VMH, KEGG or MetaCyc, so a group may be only a fragment of its pathway.

reaction | equation | compartment | EC | gene rule | PMID
Palmitoyl-CoA:oxygen 2-oxidoreductase Fatty acid metabolism EC:1.3.3.6 EC:1.3.99.3 | palmitoyl-CoA(4-) + coenzyme Q10 → (E)-hexadec-2-enoyl-CoA(4-) + ubiquinol-10 | mitochondrion | - | HGNC:119 or HGNC:121 or HGNC:88 or HGNC:89 or HGNC:92 | -
Palmitoyl-CoA:L-carnitine O-palmitoyltransferase Fatty acid metabolism EC:2.3.1.21 | (R)-carnitine + H+ + malonyl-CoA(5-) ⇌ O-malonylcarnitine + coenzyme A(4-) | endoplasmic reticulum | - | HGNC:2328 and HGNC:2330 | -
Palmitoyl-CoA:L-carnitine O-palmitoyltransferase Fatty acid metabolism EC:2.3.1.21 | arachidonoyl-CoA(4-) + (R)-carnitine ⇌ C20:4 carnitine + coenzyme A(4-) | endoplasmic reticulum | - | - | -
Palmitoyl-CoA:L-carnitine O-palmitoyltransferase Fatty acid metabolism EC:2.3.1.21 | palmitoleoyl-CoA(4-) + (R)-carnitine ⇌ coenzyme A(4-) + O-palmitoleoylcarnitine | endoplasmic reticulum | - | - | -
fatty acid activation(C16DC)er | ATP(4-) + coenzyme A(4-) + hexadecanedioic acid → AMP(2-) + 2 H+ + hexadecanedioylcoa + diphosphate(3-) | endoplasmic reticulum | - | HGNC:16526 | -
transport of hexadecanedioyl coa | hexadecanedioylcoa [endoplasmic reticulum] ⇌ hexadecanedioylcoa [cytoplasm] | several | - | HGNC:2690 | -
transport of hexadecanedioyl coa | hexadecanedioylcoa [endoplasmic reticulum] → hexadecanedioylcoa [peroxisome] | several | - | HGNC:2690 | -
fatty acid beta oxidation(C16DC-->C14DC)x | coenzyme A(4-) + H2O + hexadecanedioylcoa + NAD(1-) + dioxygen → acetyl-CoA(4-) + tetradecanedioylcoa + hydrogen peroxide + H+ + NADH(2-) | peroxisome | - | HGNC:119 and HGNC:3247 and HGNC:5213 and HGNC:82 | -
fatty acid beta oxidation(C14DC-->C12DC)x | tetradecanedioylcoa + coenzyme A(4-) + H2O + NAD(1-) + dioxygen → acetyl-CoA(4-) + dodecanedioylcoa + hydrogen peroxide + H+ + NADH(2-) | peroxisome | - | HGNC:119 and HGNC:3247 and HGNC:5213 and HGNC:82 | -
thioesterification of dodecanedioyl coa for release into cytosol | dodecanedioylcoa + H2O + H+ → coenzyme A(4-) + dodecanedioic acid | peroxisome | - | HGNC:15919 | -
production of adipoyl carnitine | adipoyl-CoA + (R)-carnitine ⇌ adipoyl carnitine + coenzyme A(4-) | peroxisome | - | HGNC:2366 | -
transport of adipoyl carnitine into cytosol | adipoyl carnitine [peroxisome] ⇌ adipoyl carnitine [cytoplasm] | several | - | HGNC:1421 | -
production of adipoylcarnitine | adipoyl-CoA + (R)-carnitine ⇌ adipoyl carnitine + coenzyme A(4-) | cytoplasm | - | HGNC:18540 or HGNC:2328 or HGNC:2329 | -
fatty-acid--CoA ligase | ATP(4-) + coenzyme A(4-) + (4Z,7Z,10Z,13Z,16Z,19Z)-docosahexaenoate ⇌ AMP(2-) + docosahexaenoyl-CoA(4-) + diphosphate(3-) | cytoplasm | - | HGNC:3569 | -
Palmitoyl-CoA:L-carnitine O-palmitoyltransferase Fatty acid metabolism EC:2.3.1.21 | (R)-carnitine + H+ + malonyl-CoA(5-) ⇌ O-malonylcarnitine + coenzyme A(4-) | cytoplasm | - | HGNC:2328 and HGNC:2330 | -
activation of adipic acid for formation of adipoyl carnitine | adipic acid + ATP(4-) + coenzyme A(4-) → adipoyl-CoA + AMP(2-) + diphosphate(3-) | cytoplasm | - | - | -
production of sebacoylcarnitine | (R)-carnitine + sebacoylcoa ⇌ sebacoyl carnitine + coenzyme A(4-) | cytoplasm | - | HGNC:18540 or HGNC:2328 or HGNC:2329 | -
transport of sebacoyl carnitine into cytosol | sebacoyl carnitine [peroxisome] ⇌ sebacoyl carnitine [cytoplasm] | several | - | HGNC:1421 | -
activation of Dodecanedioic acid | ATP(4-) + coenzyme A(4-) + dodecanedioic acid → AMP(2-) + dodecanedioylcoa + 2 H+ + diphosphate(3-) | cytoplasm | - | - | -
formation of dodecanedioyl carnitine | dodecanedioylcoa + (R)-carnitine ⇌ dodecanedioyl carnitine + coenzyme A(4-) | cytoplasm | - | HGNC:18540 or HGNC:2328 or HGNC:2329 | -
transport of dodecanedioyl carnitine into cytosol | dodecanedioyl carnitine [peroxisome] ⇌ dodecanedioyl carnitine [cytoplasm] | several | - | HGNC:1421 | -
production of 3-hydroxytetradeca dienoyl carnitine | 3-hydroxy trans5,8tetradecadienoyl coa + (R)-carnitine ⇌ 3-hydroxy trans5,8tetradecadienoyl carnitine + coenzyme A(4-) | cytoplasm | - | HGNC:18540 or HGNC:2328 or HGNC:2329 | -
excretion of C14:2-OH | 3-hydroxy trans5,8tetradecadienoyl carnitine [cytoplasm] → 3-hydroxy trans5,8tetradecadienoyl carnitine [extracellular space] | several | - | - | -
production of 3-hydroxyhexadecanoylcarnitinec | (S)-3-hydroxypalmitoyl-CoA(4-) + (R)-carnitine ⇌ 3-hydroxyhexadecanoylcarnitine + coenzyme A(4-) | cytoplasm | - | HGNC:18540 or HGNC:2328 or HGNC:2329 | -
transport of 3-hydroxyhexadecanoyl carnitine into extra cellular space | 3-hydroxyhexadecanoylcarnitine [cytoplasm] → 3-hydroxyhexadecanoylcarnitine [extracellular space] | several | - | - | -
production of 3-hydroxyoctadecanoylcarnitine | (S)-3-Hydroxyoctadecanoyl-CoA + (R)-carnitine ⇌ 3-hydroxyoctadecanoyl carnitine + coenzyme A(4-) | cytoplasm | - | HGNC:18540 or HGNC:2328 or HGNC:2329 | -
transport of 3-hydroxyoctadecanoyl carnitine into extra cellular space | 3-hydroxyoctadecanoyl carnitine [cytoplasm] → 3-hydroxyoctadecanoyl carnitine [extracellular space] | several | - | - | -
production of butyrylcarnitine | butyryl-CoA(4-) + (R)-carnitine ⇌ O-butanoylcarnitine + coenzyme A(4-) | cytoplasm | - | HGNC:18540 or HGNC:2328 or HGNC:2329 | -
transport of butyryl carnitine into the extra cellular space | O-butanoylcarnitine [cytoplasm] → O-butanoylcarnitine [extracellular space] | several | - | - | -
production of isovalerylcarnitine | (R)-carnitine + isovaleryl-CoA(4-) ⇌ coenzyme A(4-) + isovaleryl carnitine | cytoplasm | - | HGNC:18540 or HGNC:2328 or HGNC:2329 | -
production of tiglylcarnitine | 2-methylcrotonoyl-CoA(4-) + (R)-carnitine ⇌ tiglyl carnitine + coenzyme A(4-) | cytoplasm | - | HGNC:18540 or HGNC:2328 or HGNC:2329 | -
transport of tiglyl carnitine into the extra cellular fluid | tiglyl carnitine [cytoplasm] → tiglyl carnitine [extracellular space] | several | - | - | -
production of hexanoylcarnitine | (R)-carnitine + hexanoyl-CoA(4-) ⇌ O-hexanoylcarnitine + coenzyme A(4-) | cytoplasm | - | HGNC:18540 or HGNC:2328 or HGNC:2329 | -
transport of hexanoyl carnitine into the extra cellular fluid | O-hexanoylcarnitine [cytoplasm] → O-hexanoylcarnitine [extracellular space] | several | - | - | -
production of suberylcarnitine | (R)-carnitine + suberylcoa ⇌ suberyl carnitine + coenzyme A(4-) | cytoplasm | - | HGNC:18540 or HGNC:2328 or HGNC:2329 | -
transport of suberyl carnitine into cytosol | suberyl carnitine [peroxisome] ⇌ suberyl carnitine [cytoplasm] | several | - | HGNC:1421 | -
succ-->C4DCc | (R)-carnitine + succinyl-CoA(5-) ⇌ succinyl carnitine + coenzyme A(4-) | cytoplasm | - | HGNC:18540 or HGNC:2328 or HGNC:2329 | -
transport of succinyl carnitine into cytosol | succinyl carnitine [peroxisome] ⇌ succinyl carnitine [cytoplasm] | several | - | HGNC:1421 | -
production of glutaryl carnitine | (R)-carnitine + glutaryl-CoA(5-) + H+ ⇌ glutaryl carnitine + coenzyme A(4-) | cytoplasm | - | HGNC:18540 or HGNC:2328 or HGNC:2329 | -
transport of glutaryl carnitine into the extra cellular fluid | glutaryl carnitine [cytoplasm] → glutaryl carnitine [extracellular space] | several | - | - | -
activation of sebacic acidd | ATP(4-) + coenzyme A(4-) + sebacic acid → AMP(2-) + diphosphate(3-) + sebacoylcoa | cytoplasm | - | - | -
activation of suberic acid for formation of suberyl carnitine | ATP(4-) + coenzyme A(4-) + suberic acid → AMP(2-) + diphosphate(3-) + suberylcoa | cytoplasm | - | - | -
activation of succinate | ATP(4-) + coenzyme A(4-) + succinate(2-) → AMP(2-) + diphosphate(3-) + succinyl-CoA(5-) | cytoplasm | - | - | -
transport of isovaleryl carnitine into the extra cellular space | isovaleryl carnitine [cytoplasm] → isovaleryl carnitine [extracellular space] | several | - | - | -
fatty acid beta oxidation(C10DC-->C8DC) | coenzyme A(4-) + H2O + NAD(1-) + dioxygen + sebacoylcoa → acetyl-CoA(4-) + hydrogen peroxide + H+ + NADH(2-) + suberylcoa | peroxisome | - | HGNC:119 and HGNC:3247 and HGNC:5213 and HGNC:82 | -
fatty acid beta oxidation(C8DC-->C6DC)x | coenzyme A(4-) + H2O + NAD(1-) + dioxygen + suberylcoa → acetyl-CoA(4-) + adipoyl-CoA + hydrogen peroxide + H+ + NADH(2-) | peroxisome | - | HGNC:119 and HGNC:3247 and HGNC:5213 and HGNC:82 | -
thioesterification of adipoyl coA for release into cytosol | adipoyl-CoA + H2O → adipic acid + coenzyme A(4-) + H+ | peroxisome | - | HGNC:15919 | -
transport into cytosol (diffusion) | adipic acid [peroxisome] ⇌ adipic acid [cytoplasm] | several | - | - | -
fatty acid beta oxidation(C12DC-->C10DC)x | dodecanedioylcoa + coenzyme A(4-) + H2O + NAD(1-) + dioxygen → acetyl-CoA(4-) + hydrogen peroxide + H+ + NADH(2-) + sebacoylcoa | peroxisome | - | HGNC:119 and HGNC:3247 and HGNC:5213 and HGNC:82 | -
production of sebacoyl carnitine | (R)-carnitine + sebacoylcoa ⇌ sebacoyl carnitine + coenzyme A(4-) | peroxisome | - | HGNC:2366 | -
production of dodecanedioyl carnitine | dodecanedioylcoa + (R)-carnitine ⇌ dodecanedioyl carnitine + coenzyme A(4-) | peroxisome | - | HGNC:2366 | -
fatty acid beta oxidation(C6DC-->C4DC)x | adipoyl-CoA + coenzyme A(4-) + H2O + NAD(1-) + dioxygen → acetyl-CoA(4-) + hydrogen peroxide + H+ + NADH(2-) + succinyl-CoA(5-) | peroxisome | - | HGNC:119 and HGNC:3247 and HGNC:5213 and HGNC:82 | -
production of succinyl carnitine | (R)-carnitine + succinyl-CoA(5-) ⇌ succinyl carnitine + coenzyme A(4-) | peroxisome | - | HGNC:2366 | -
production of suberyl carnitine | (R)-carnitine + suberylcoa ⇌ suberyl carnitine + coenzyme A(4-) | peroxisome | - | HGNC:2366 | -
thioesterification of succinyl coa for release into cytosol | H2O + succinyl-CoA(5-) → coenzyme A(4-) + H+ + succinate(2-) | peroxisome | 3.1.2.3 | HGNC:15919 or HGNC:19748 | -
thioesterification of sebacoylcoa for release into cytosol | H2O + sebacoylcoa → coenzyme A(4-) + H+ + sebacic acid | peroxisome | - | HGNC:15919 | -
transport of sebacic acid into cytosol (diffusion) | sebacic acid [peroxisome] ⇌ sebacic acid [cytoplasm] | several | - | - | -
thioesterification of suberyl coa for release into cytosol | H2O + suberylcoa → coenzyme A(4-) + H+ + suberic acid | peroxisome | - | HGNC:15919 | -
transport of suberic acid into cytosol (diffusion) | suberic acid [peroxisome] ⇌ suberic acid [cytoplasm] | several | - | - | -
transport of Dodecanedioic acid by diffusion | dodecanedioic acid [peroxisome] ⇌ dodecanedioic acid [cytoplasm] | several | - | - | -
(5-Glutamyl)-peptide:amino-acid 5-glutamyltransferase Arachidonic acid metabolism EC:2.3.2.2 | H2O + leukotriene C4(2-) ⇌ L-glutamate(1-) + leukotriene D4 | cytoplasm | 3.4.19.14 | HGNC:4250 or HGNC:4251 or HGNC:4260 or HGNC:26891 or HGNC:4259 or HGNC:16437 or HGNC:18596 or HGNC:33426 | -
RE1520 | H2O + (2-trans,6-cis)-dodeca-2,6-dienoyl-CoA ⇌ (3S)-3-hydroxydodec-cis-6-enoyl-CoA + 4 H+ | mitochondrion | - | HGNC:3151 or HGNC:3247 or HGNC:4801 or HGNC:4803 | -
RE1521 | trans-2-cis,cis-5,8-tetradecatrienoyl-CoA + H2O ⇌ 3(S)-hydroxy-5Z,8Z-tetradecadienoyl-CoA | mitochondrion | - | HGNC:3151 or HGNC:3247 or HGNC:4801 or HGNC:4803 | -
RE1522 | trans,cis,cis-2,7,10-hexadecatrienoyl-CoA + H2O ⇌ (3S)-3-hydroxy-cis,cis-palmito-7,10-dienoyl-CoA | mitochondrion | - | HGNC:3151 or HGNC:3247 or HGNC:4801 or HGNC:4803 | -
RE1523 | trans,cis,cis-2,9,12-octadecatrienoyl-CoA + H2O ⇌ (3S)-3-hydroxylinoleoyl-CoA | mitochondrion | - | HGNC:3151 or HGNC:3247 or HGNC:4801 or HGNC:4803 | -
RE3004 | trans-2-cis-8-tetradecadienoyl-CoA + H2O ⇌ (3S)-3-hydroxy-cis-8-tetradecenoyl-CoA | mitochondrion | - | HGNC:3151 or HGNC:3247 or HGNC:4801 or HGNC:4803 | -
RE3110 | H+ + malonyl-CoA(5-) + (6Z,9Z,12Z,15Z)-octadecatetraenoyl-CoA(4-) → 3-keto-eicosa-8,11,14,17-all-cis-tetraenoyl-CoA + CO2 + coenzyme A(4-) | cytoplasm | - | HGNC:14415 or HGNC:14416 or HGNC:15829 or HGNC:21308 | -
RE3112 | 3-keto-eicosa-8,11,14,17-all-cis-tetraenoyl-CoA + H+ + NADPH(4-) ⇌ 3(S)-hydroxy-all-cis-8,11,14,17-eicosatetraenoyl-CoA + NADP(3-) | cytoplasm | - | - | -
RE3113 | 3(S)-hydroxy-all-cis-8,11,14,17-eicosatetraenoyl-CoA ⇌ eicosa-2E,8Z,11Z,14Z,17Z-pentaenoyl-CoA + H2O | cytoplasm | - | - | -
RE3106 | eicosa-2E,8Z,11Z,14Z,17Z-pentaenoyl-CoA + H+ + NADPH(4-) ⇌ (8Z,11Z,14Z,17Z)-icosatetraenoyl-CoA(4-) + NADP(3-) | cytoplasm | - | - | -
RE3119 | 2-trans-7,10,13,16,19-all-cis-docosahexaenoyl-CoA + H+ + NADPH(4-) ⇌ (7Z,10Z,13Z,16Z,19Z)-docosapentaenoyl-CoA(4-) + NADP(3-) | cytoplasm | - | - | -
RE3121 | 3-oxo-docosa-7,10,13,16,19-all-cis-pentaenoyl-CoA + H+ + NADPH(4-) ⇌ 3(S)-hydroxy-docosa-7,10,13,16,19-all-cis-pentaenoyl-CoA + NADP(3-) | cytoplasm | - | - | -
RE3122 | 3(S)-hydroxy-docosa-7,10,13,16,19-all-cis-pentaenoyl-CoA ⇌ 2-trans-7,10,13,16,19-all-cis-docosahexaenoyl-CoA + H2O | cytoplasm | - | - | -
RE3120 | H+ + malonyl-CoA(5-) + (5Z,8Z,11Z,14Z,17Z)-icosapentaenoyl-CoA(4-) → 3-oxo-docosa-7,10,13,16,19-all-cis-pentaenoyl-CoA + CO2 + coenzyme A(4-) | cytoplasm | - | HGNC:14415 or HGNC:14416 or HGNC:15829 or HGNC:21308 | -
RE3185 | 2(S),6-dimethyl-heptanoyl-CoA + FAD ⇌ 2,6-dimethyl-trans-2-heptenoyl-CoA + FADH2(2-) | mitochondrion | - | HGNC:88 or HGNC:89 or HGNC:91 | -
RE3193 | 2,6-dimethyl-trans-2-heptenoyl-CoA + H2O ⇌ 3(S)-hydroxy-2(S),6-dimethyl-heptanoyl-CoA | mitochondrion | - | HGNC:3151 or HGNC:3247 or HGNC:4801 or HGNC:4803 | -
RE3186 | 4-methyl-pentanoyl-CoA + FAD ⇌ 4-methyl-trans-2-pentenoyl-CoA + FADH2(2-) | mitochondrion | - | HGNC:88 or HGNC:89 or HGNC:91 | -
RE3194 | 4-methyl-trans-2-pentenoyl-CoA + H2O ⇌ 3(S)-hydroxy-4-methyl-pentanoyl-CoA | mitochondrion | - | HGNC:3151 or HGNC:3247 or HGNC:4801 or HGNC:4803 | -
RE3192 | 4(R),8-dimethyl-trans-2-nonenoyl-CoA + H2O ⇌ 3(S)-hydroxy-4(R),8-dimethyl-nonanoyl-CoA | mitochondrion | - | HGNC:3151 or HGNC:3247 or HGNC:4801 or HGNC:4803 | -
fatty acid beta oxidation(C22:5-->C22:6)m | docosa-4,7,10,13,16-pentaenoyl coenzyme A + FAD → 2,4,7,10,13,16-docosahexenoylcoa + FADH2(2-) | mitochondrion | - | HGNC:92 | -
fatty acid beta oxidation(C22:6-->C22:5)m | 2,4,7,10,13,16-docosahexenoylcoa + H+ + NADPH(4-) → 3,7,10,13,16-docosapentenoylcoa + NADP(3-) | mitochondrion | - | HGNC:2753 | -
isomerization(C22:5)m | 3,7,10,13,16-docosapentenoylcoa → 2,7,10,13,16-docosapentenoylcoa | mitochondrion | - | HGNC:2703 | -
fatty acid beta oxidation(C22:5-->C20:4)m | 2,7,10,13,16-docosapentenoylcoa + coenzyme A(4-) + H2O + NAD(1-) → acetyl-CoA(4-) + 5,8,11,14-eicosatetraenoylcoa + H+ + NADH(2-) | mitochondrion | - | HGNC:4801 and HGNC:4803 | -
fatty acid beta oxidation(C20:4-->C18:4)m | coenzyme A(4-) + 5,8,11,14-eicosatetraenoylcoa + FAD + H2O + NAD(1-) → 3,6,9,12-octadecatetraenoylcoa + acetyl-CoA(4-) + FADH2(2-) + H+ + NADH(2-) | mitochondrion | - | HGNC:4801 and HGNC:4803 and HGNC:92 | -
isomerization of (C18:4)m | 3,6,9,12-octadecatetraenoylcoa → 2,6,9,12-octadecatetraenoylcoa | mitochondrion | - | HGNC:2703 | -
fatty acid beta oxidation (C18:4-->C16:3)m | 2,6,9,12-octadecatetraenoylcoa + coenzyme A(4-) + H2O + NAD(1-) → 4,7,10-hexadecatrienoylcoa + acetyl-CoA(4-) + H+ + NADH(2-) | mitochondrion | - | HGNC:4801 and HGNC:4803 | -
fatty acid beta oxidation(C16:3-->C16:4)gm | 4,7,10-hexadecatrienoylcoa + FAD → FADH2(2-) + 2,4,7,10-hexadecatetraenoylcoa | mitochondrion | - | HGNC:92 | -
fatty acid beta oxidation(C16:4-->C16:3)gm | H+ + 2,4,7,10-hexadecatetraenoylcoa + NADPH(4-) → 3,7,10-hexadecatrienoylcoa + NADP(3-) | mitochondrion | - | HGNC:2753 | -
isomerization(C16:3)gm | 3,7,10-hexadecatrienoylcoa → 2,7,10-hexadecatrienoylcoa | mitochondrion | - | HGNC:2703 | -
fatty acid beta oxidation(C16:3-->C14:2)gm | 2,7,10-hexadecatrienoylcoa + coenzyme A(4-) + H2O + NAD(1-) → acetyl-CoA(4-) + H+ + NADH(2-) + (3E,5Z)-tetradecadienoyl-CoA(4-) | mitochondrion | - | HGNC:4801 and HGNC:4803 | -
fatty acid beta oxidation(C14:2-->C14:2OH)m | FAD + H2O + (3E,5Z)-tetradecadienoyl-CoA(4-) → 3-hydroxy trans5,8tetradecadienoyl coa + FADH2(2-) | mitochondrion | - | HGNC:4801 and HGNC:92 | -
transport of 3-hydroxytetradeca dienoyl coa from mitochondria into cytosol | 3-hydroxy trans5,8tetradecadienoyl coa [mitochondrion] ⇌ 3-hydroxy trans5,8tetradecadienoyl coa [cytoplasm] | several | - | HGNC:2690 | -
fatty acid beta oxidation(C22:6-->C22:7)m | docosahexaenoyl-CoA(4-) + FAD → 2,4,7,10,13,16,19-docosaheptenoylcoa + FADH2(2-) | mitochondrion | - | HGNC:92 | -
fatty acid beta oxidation(C22:7-->C22:6)m | 2,4,7,10,13,16,19-docosaheptenoylcoa + H+ + NADPH(4-) → 3,7,10,13,16,19-docosahexenoylcoa + NADP(3-) | mitochondrion | - | HGNC:2753 | -
isomerization(C22:6)m | 3,7,10,13,16,19-docosahexenoylcoa → 2,7,10,13,16,19-docosahexenoylcoa | mitochondrion | - | HGNC:2703 | -
fatty acid beta oxidation(C22:6-->C20:5)m | 2,7,10,13,16,19-docosahexenoylcoa + coenzyme A(4-) + H2O + NAD(1-) → acetyl-CoA(4-) + H+ + NADH(2-) + (5Z,8Z,11Z,14Z,17Z)-icosapentaenoyl-CoA(4-) | mitochondrion | - | HGNC:4801 and HGNC:4803 and HGNC:92 | -
Beta oxidation of fatty acid | coenzyme A(4-) + H2O + NAD(1-) + (5Z,8Z,11Z,14Z,17Z)-icosapentaenoyl-CoA(4-) → acetyl-CoA(4-) + H+ + NADH(2-) + (6Z,9Z,12Z,15Z)-octadecatetraenoyl-CoA(4-) | mitochondrion | - | HGNC:89 or HGNC:90 | -
fatty acid beta oxidation(C18:4-->C16:4)m | coenzyme A(4-) + FAD + H2O + NAD(1-) + (6Z,9Z,12Z,15Z)-octadecatetraenoyl-CoA(4-) → 4,7,10,13-hexadecatetraenoylcoa + acetyl-CoA(4-) + FADH2(2-) + H+ + NADH(2-) | mitochondrion | - | HGNC:4801 and HGNC:4803 and HGNC:92 | -
fatty acid beta oxidation(C16:4-->C16:5)m | 4,7,10,13-hexadecatetraenoylcoa + FAD → FADH2(2-) + 2,4,7,10,13-hexadecapentenoylcoa | mitochondrion | - | HGNC:92 | -
fatty acid beta oxidation (C16:5-->C16:4)m | H+ + 2,4,7,10,13-hexadecapentenoylcoa + NADPH(4-) → 3,7,10,13-hexadecatetraenoylcoa + NADP(3-) | mitochondrion | - | HGNC:2753 | -
isomerization(C16:4)m | 3,7,10,13-hexadecatetraenoylcoa → 2,7,10,13-hexadecatetraenoylcoa | mitochondrion | - | HGNC:2703 | -
fatty acid beta oxidation(C16:4-->C14:3)m | 2,7,10,13-hexadecatetraenoylcoa + coenzyme A(4-) + H2O + NAD(1-) → 5,8,11-tetradecatrienoylcoa + acetyl-CoA(4-) + H+ + NADH(2-) | mitochondrion | - | HGNC:4801 and HGNC:4803 | -
fatty acid beta oxidation(C14:3-->C12:3)m | 5,8,11-tetradecatrienoylcoa + coenzyme A(4-) + FAD + H2O + NAD(1-) → 3,6,9-dodecatrienoylcoa + acetyl-CoA(4-) + FADH2(2-) + H+ + NADH(2-) | mitochondrion | - | HGNC:4801 and HGNC:4803 and HGNC:92 | -
isomerization(C12:3)m | 3,6,9-dodecatrienoylcoa → 2,6,9-dodecatrienoylcoa | mitochondrion | - | HGNC:2703 | -
fatty acid beta oxidation(C12:3-->C10:2)m | 2,6,9-dodecatrienoylcoa + coenzyme A(4-) + H2O + NAD(1-) → acetyl-CoA(4-) + 4,7-decadienoylcoa + H+ + NADH(2-) | mitochondrion | - | HGNC:3151 and HGNC:4799 and HGNC:83 | -
fatty acid beta oxidation(C10:2-->C10:3)m | 4,7-decadienoylcoa + FAD → 2,4,7-decatrienoylcoa + FADH2(2-) | mitochondrion | - | HGNC:89 | -
fatty acid beta oxidation(C10:3-->C10:2)m | 2,4,7-decatrienoylcoa + H+ + NADPH(4-) → 3,7-decadienoylcoa + NADP(3-) | mitochondrion | - | HGNC:2753 | -
isomerization(C10:2)m | 3,7-decadienoylcoa → 2,7-decadienoylcoa | mitochondrion | - | HGNC:2703 | -
fatty acid beta oxidation(C10:2-->C8:1)m | 2,7-decadienoylcoa + coenzyme A(4-) + H2O + NAD(1-) → acetyl-CoA(4-) + H+ + NADH(2-) + 5-octenoylcoa | mitochondrion | - | HGNC:3151 and HGNC:4799 and HGNC:83 | -
fatty acid beta oxidation(C8:1-->C6:1)m | coenzyme A(4-) + FAD + H2O + NAD(1-) + 5-octenoylcoa → acetyl-CoA(4-) + FADH2(2-) + H+ + 3-hexenoylcoa + NADH(2-) | mitochondrion | - | HGNC:3151 and HGNC:4799 and HGNC:83 and HGNC:89 | -
isomerization(C6:1)m | 4 H+ + 3-hexenoylcoa → trans-hex-2-enoyl-CoA | mitochondrion | - | HGNC:2703 | -
fatty acid beta oxidation(C6:1-->C4:0)m | coenzyme A(4-) + H2O + trans-hex-2-enoyl-CoA + NAD(1-) → acetyl-CoA(4-) + butyryl-CoA(4-) + 5 H+ + NADH(2-) | mitochondrion | - | HGNC:3151 and HGNC:4799 and HGNC:83 | -
transport of butyryl carnitine in the mitochondrial matrix for final hydrolysis | O-butanoylcarnitine + coenzyme A(4-) ⇌ butyryl-CoA(4-) + (R)-carnitine | mitochondrion | - | HGNC:2330 | -
Facilitated diffusion | butyryl-CoA(4-) [mitochondrion] + (R)-carnitine [cytoplasm] → butyryl-CoA(4-) [cytoplasm] + (R)-carnitine [mitochondrion] | several | - | - | -
Palmitoyl-CoA:L-carnitine O-palmitoyltransferase Fatty acid metabolism EC:2.3.1.21 | (R)-carnitine + H+ + malonyl-CoA(5-) ⇌ O-malonylcarnitine + coenzyme A(4-) | mitochondrion | - | HGNC:2330 or HGNC:2342 | -
fatty acid beta oxidation(C20-->C18)m | icosanoyl-CoA + coenzyme A(4-) + FAD + H2O + NAD(1-) → acetyl-CoA(4-) + FADH2(2-) + H+ + NADH(2-) + stearoyl-CoA(4-) | mitochondrion | - | (HGNC:21497 and HGNC:4801 and HGNC:4803) or (HGNC:30211 and HGNC:4801 and HGNC:4803) or (HGNC:4801 and HGNC:4803 and HGNC:88) or (HGNC:4801 and HGNC:4803 and HGNC:92) | -
fatty acid beta oxidation(C18-->C18OH)m | FAD + H2O + stearoyl-CoA(4-) → (S)-3-Hydroxyoctadecanoyl-CoA + FADH2(2-) | mitochondrion | - | HGNC:4801 and HGNC:92 | -
transport of (S)-3-Hydroxyoctadecanoyl-CoA from mitochondria into the cytosol | (S)-3-Hydroxyoctadecanoyl-CoA [mitochondrion] ⇌ (S)-3-Hydroxyoctadecanoyl-CoA [cytoplasm] | several | - | HGNC:2690 | -
fatty acid beta oxidation(C18:3-->C16:3)gm | coenzyme A(4-) + FAD + H2O + gamma-linolenoyl-CoA(4-) + NAD(1-) → 4,7,10-hexadecatrienoylcoa + acetyl-CoA(4-) + FADH2(2-) + H+ + NADH(2-) | mitochondrion | - | HGNC:4801 and HGNC:4803 and HGNC:92 | -
fatty acid omega oxidation(w-OHC16-->C16DC)c | H2O + 2 NAD(1-) + 16-hydroxypalmitate → H+ + hexadecanedioic acid + 2 NADH(2-) | cytoplasm | - | HGNC:253 and HGNC:403 | -
transport of 2-methylcrotonoyl-CoA into cytosol | 2-methylcrotonoyl-CoA(4-) [mitochondrion] ⇌ 2-methylcrotonoyl-CoA(4-) [cytoplasm] | several | - | HGNC:2690 | -
transport of (R)-3-hydroxybutanoyl-CoA into cytosol | (R)-3-hydroxybutanoyl-CoA(4-) [mitochondrion] ⇌ (R)-3-hydroxybutanoyl-CoA(4-) [cytoplasm] | several | - | HGNC:2690 | -
transport of 3-hydroxytetradecenoyl coa from mitochondria into cytosol | 3-hydroxy tetradecenoyl-7-coa [mitochondrion] ⇌ 3-hydroxy tetradecenoyl-7-coa [cytoplasm] | several | - | HGNC:2690 | -
transport of 3-hydroxy trans7,10-hexadecadienoylcoa from mitochondria into cytosol | 3-hydroxy trans7,10-hexadecadienoylcoa [mitochondrion] ⇌ 3-hydroxy trans7,10-hexadecadienoylcoa [cytoplasm] | several | - | HGNC:2690 | -
transport of glutaryl-CoA(5-) from mitochondria into cytosol | glutaryl-CoA(5-) [mitochondrion] ⇌ glutaryl-CoA(5-) [cytoplasm] | several | - | HGNC:2690 | -
transport of (S)-3-Hydroxydecanoyl-CoA from mitochondria into the cytosol | (S)-3-hydroxydecanoyl-CoA(4-) [mitochondrion] ⇌ (S)-3-hydroxydecanoyl-CoA(4-) [cytoplasm] | several | - | HGNC:2690 | -
transport of (S)-3-Hydroxydodecanoyl-CoA from mitochondria into the cytosol | (S)-3-hydroxylauroyl-CoA(4-) [mitochondrion] ⇌ (S)-3-hydroxylauroyl-CoA(4-) [cytoplasm] | several | - | HGNC:2690 | -
transport of 3-hydroxyhexadecanoylcoa from mitochondria into the cytosol | (S)-3-hydroxypalmitoyl-CoA(4-) [mitochondrion] ⇌ (S)-3-hydroxypalmitoyl-CoA(4-) [cytoplasm] | several | - | HGNC:2690 | -
transport of 3-hydroxyhexadecenoylcoa from mitochondria into the cytosol | 3-hydroxyhexadecenoylcoa [mitochondrion] ⇌ 3-hydroxyhexadecenoylcoa [cytoplasm] | several | - | HGNC:2690 | -
hexanoyl(n-C6:0)-CoA transport | hexanoyl-CoA(4-) [mitochondrion] → hexanoyl-CoA(4-) [cytoplasm] | several | - | HGNC:2690 | -
transport of 3-hydroxyisovalerylcoa from mitochondria into the cytosol | 3-hydroxyisovaleryl-CoA [mitochondrion] ⇌ 3-hydroxyisovaleryl-CoA [cytoplasm] | several | - | HGNC:2690 | -
transport of 3-hydroxyoctadecenoylcoa from mitochondria into the cytosol | 3-hydroxyoctadecenoylcoa [mitochondrion] ⇌ 3-hydroxyoctadecenoylcoa [cytoplasm] | several | - | HGNC:2690 | -
transport of (S)-3-Hydroxytetradecanoyl-CoA from mitochondria into the cytosol | (S)-3-hydroxytetradecanoyl-CoA(4-) [mitochondrion] ⇌ (S)-3-hydroxytetradecanoyl-CoA(4-) [cytoplasm] | several | - | HGNC:2690 | -
transport of Isovaleryl-CoA from mitochondria into cytosol | isovaleryl-CoA(4-) [mitochondrion] → isovaleryl-CoA(4-) [cytoplasm] | several | - | HGNC:2690 | -
transport of 3-hydroxyoctadecadienoyl coa from mitochondria into cytosol | 3-hydroxyoctadecadienoylcoa [mitochondrion] ⇌ 3-hydroxyoctadecadienoylcoa [cytoplasm] | several | - | HGNC:2690 | -

Genes: HGNC:3569, HGNC:21497, HGNC:4801, HGNC:4803, HGNC:30211, HGNC:88, HGNC:92, HGNC:89, HGNC:90, HGNC:119, HGNC:121, HGNC:2328, HGNC:2330, HGNC:2342, HGNC:4250, HGNC:4251, HGNC:4260, HGNC:26891, HGNC:4259, HGNC:16437, HGNC:18596, HGNC:33426, HGNC:3151, HGNC:3247, HGNC:14415, HGNC:14416, HGNC:15829, HGNC:21308, HGNC:91, HGNC:2366, HGNC:15919, HGNC:18540, HGNC:2329, HGNC:4799, HGNC:83, HGNC:2703, HGNC:2753, HGNC:5213, HGNC:82, HGNC:16526, HGNC:253, HGNC:403, HGNC:19748, HGNC:2690, HGNC:1421